One subsystem of SRR9275498.asm1 (Gibbons-Lab/2021_microbiome_course_data), a genome-scale metabolic model of an organism or community that the file does not name: 5 reactions and 1 gene.
The model file names no subsystems; reactions are grouped by the subsystem or pathway that their identifiers have in BiGG, VMH, KEGG or MetaCyc, so a group may be only a fragment of its pathway.

1. Hydroxymethylpyrimidine kinase (CTP)
   4-Amino-5-hydroxymethyl-2-methylpyrimidine + CTP => 4-Amino-2-methyl-5-phosphomethylpyrimidine + CDP + H+  (cytosol)
   Genes: k141_73_19

2. Hydroxymethylpyrimidine kinase (UTP)
   4-Amino-5-hydroxymethyl-2-methylpyrimidine + UTP => 4-Amino-2-methyl-5-phosphomethylpyrimidine + H+ + UDP  (cytosol)
   Genes: k141_73_19

3. Hydroxymethylpyrimidine kinase (GTP)
   4-Amino-5-hydroxymethyl-2-methylpyrimidine + GTP => 4-Amino-2-methyl-5-phosphomethylpyrimidine + GDP + H+  (cytosol)
   Genes: k141_73_19

4. Phosphopantothenate-cysteine ligase, EC 6.3.2.5
   D-4'-Phosphopantothenate + CTP + L-Cysteine => N-((R)-4-Phosphopantothenoyl)-L-cysteine + CDP + H+ + Phosphate  (cytosol)

5. Protoporphyrinogen oxidase (anaerobic, menaquinone)
   3 Menaquinone 8 + Protoporphyrinogen IX => 3 Menaquinol 8 + Protoporphyrin  (cytosol)

Subsystem: Vitamins and Cofactor Biosynthesis